Alternate Carbon Metabolism in Desulforamulus ruminis DSM 2154
Subsystem of KBase model GCF_000215085.1, a genome-scale metabolic model of Desulforamulus ruminis DSM 2154. It holds 4 reactions and 3 genes.
The model file names no subsystems; reactions are grouped by the subsystem or pathway that their identifiers have in BiGG, VMH, KEGG or MetaCyc, so a group may be only a fragment of its pathway.

- Glycolate + Ubiquinone-8 <-> Glyoxalate + Ubiquinol-8 in the cytosol. Glycolate oxidase, encoded by DESRU_RS13400 and DESRU_RS10830.
- Glycolate + Menaquinone 8 -> Glyoxalate + Menaquinol 8 in the cytosol. Glycolate oxidase, encoded by DESRU_RS13400 and DESRU_RS10830.
- Glycolate + 2-Demethylmenaquinone 8 -> Glyoxalate + 2-Demethylmenaquinol 8 in the cytosol. Glycolate oxidase, encoded by DESRU_RS13400 and DESRU_RS10830.
- Maltose + Maltohexaose <-> D-Glucose + Maltoheptaose in the cytosol. Amylomaltase (maltohexaose) (EC 2.4.1.25), encoded by DESRU_RS13095.